One subsystem of KBase model GCF_000328625.1, a genome-scale metabolic model of Halobacteroides halobius DSM 5150: 6 reactions and 1 gene.
The model file names no subsystems; reactions are grouped by the subsystem or pathway that their identifiers have in BiGG, VMH, KEGG or MetaCyc, so a group may be only a fragment of its pathway.

reaction | equation | compartment | EC | gene rule | PMID
Hexanoyl-CoA:acetyl-CoA C-acyltransferase | Acetyl-CoA + Hexanoyl-CoA <-> CoA + 3-Oxooctanoyl-CoA | cytosol | 2.3.1.16 | HALHA_RS01220 | -
Octanoyl-CoA:acetyl-CoA C-acyltransferase | Acetyl-CoA + Octanoyl-CoA <-> CoA + 3-Oxodecanoyl-CoA | cytosol | 2.3.1.16 | HALHA_RS01220 | -
myristoyl-CoA:acetylCoA C-myristoyltransferase | Acetyl-CoA + Myristoyl-CoA <-> CoA + 3-Oxopalmitoyl-CoA | cytosol | 2.3.1.155, 2.3.1.16 | HALHA_RS01220 | -
Decanoyl-CoA:acetyl-CoA C-acyltransferase | Acetyl-CoA + Decanoyl-CoA <-> CoA + 3-Oxododecanoyl-CoA | cytosol | 2.3.1.16 | HALHA_RS01220 | -
butanoyl-CoA:acetyl-CoA C-butanoyltransferase | Acetyl-CoA + Butyryl-CoA <-> CoA + 3-Oxohexanoyl-CoA | cytosol | 2.3.1.16, 2.3.1.9 | HALHA_RS01220 or HALHA_RS01220 | -
Lauroyl-CoA:acetyl-CoA C-acyltransferase | Acetyl-CoA + Lauroyl-CoA <-> CoA + 3-Oxotetradecanoyl-CoA | cytosol | 2.3.1.16 | HALHA_RS01220 | -

Subsystem: Fatty acid elongation